Aminosugar metabolism in Clostridioides difficile QCD 66c26
Subsystem of AGORA2 Clostridioides difficile QCD 66c26, a genome-scale metabolic model of Clostridioides difficile QCD 66c26, version 2.01. It holds 14 reactions and 22 genes.

1. N-Acetylneuraminate lyase, EC 4.1.3.3
   N-acetylneuraminate → N-acetyl-D-mannosamine + Pyruvate  (cytosol)
   Genes: (KNZ77_RS10975 or QAC_RS0211310) or (KNZ77_RS10975 or QAC_RS0211310)
   Rhea 23299; KEGG R01811; MetaNetX MNXR95296

2. N-Acetyl-D-Mannosamine Kinase, EC 2.7.1.60
   N-acetyl-D-mannosamine + ATP → N-acetyl-D-mannosamine 6-phosphate(2-) + ADP + H+  (cytosol)
   Genes: QAC_RS0211290
   Rhea 25256; KEGG R02705; MetaNetX MNXR95805

3. N-acetylmannosamine 6-phosphate epimerase, EC 5.1.3.9
   N-acetyl-D-mannosamine 6-phosphate(2-) ⇌ N-acetyl-D-glucosamine 6-phosphate(2-)  (cytosol)
   Genes: QAC_RS0211315 or WP_003430452.1
   MetaNetX MNXR81674

4. Phosphoacetylglucosamine Mutase, EC 5.4.2.3
   N-acetyl-D-glucosamine 6-phosphate(2-) ⇌ N-Acetyl-D-glucosamine 1-phosphate  (cytosol)
   Genes: QAC_RS0205890 or WP_003438158.1
   MetaNetX MNXR95250

5. UDP-N-Acetylglucosamine Diphosphorylase, EC 2.7.7.23
   N-Acetyl-D-glucosamine 1-phosphate + H+ + UTP → Diphosphate + UDP-N-acetyl-alpha-D-glucosamine(2-)  (cytosol)
   Genes: 455631.3.1668_5_4.peg
   MetaNetX MNXR105033

6. UDP-N-acetylglucosamine 2-epimerase, EC 5.1.3.14
   UDP-N-acetyl-alpha-D-glucosamine(2-) ⇌ UDP-N-acetyl-D-mannosamine  (cytosol)
   Genes: WP_009888791.1 or QAC_RS0205000
   MetaNetX MNXR55976

7. beta-1,4-N-acetylmannosaminyltransferase, EC 2.4.1.187
   UDP-N-acetyl-D-mannosamine + Undecaprenyl diphospho N-acetyl-glucosamine ⇌ N-Acetyl-beta-D-mannosaminyl-1,4-N-acetyl-D- glucosaminyldiphosphoundecaprenol + H+ + UDP  (cytosol)
   MetaNetX MNXR71097

8. UDP-N-acetyl-D-glucosamine 2-epimerase (Hydrolysis), EC 3.2.1.183, 5.1.3.14, 5.1.3.7
   H2O + UDP-N-acetyl-alpha-D-glucosamine(2-) ⇌ N-acetyl-D-mannosamine + H+ + UDP  (cytosol)
   Genes: QAC_RS0205000 or WP_009888791.1
   KEGG R00414; MetaNetX MNXR105025

9. UDP-N-Acetylglucosamine 4-Epimerase, EC 5.1.3.7
   UDP-N-acetyl-alpha-D-glucosamine(2-) ⇌ UDP-N-acetyl-D-galactosamine(2-)  (cytosol)
   Genes: galE or QAC_RS0213700
   MetaNetX MNXR55978

10. UDP-N-acetylglucosamine 1-carboxyvinyltransferase (EC 2.5.1.7)
   Phosphoenolpyruvate + UDP-N-acetyl-alpha-D-glucosamine(2-) ⇌ phosphate + UDP-N-acetyl-3-O-(1-carboxyvinyl)-D-glucosamine  (cytosol)
   Genes: murA or QAC_RS0200945
   MetaNetX MNXR55980

11. N-Acetylglucosamine-6-Phosphate Deacetylase, EC 3.5.1.25
   N-acetyl-D-glucosamine 6-phosphate(2-) + H2O → Acetate + D-Glucosamine 6-phosphate  (cytosol)
   Genes: WP_009888768.1 or QAC_RS0217605 or WP_012816428.1 or QAC_RS0204880
   Rhea 22939; KEGG R02059; MetaNetX MNXR95528

12. Glucosamine-6-Phosphate Deaminase, EC 3.5.99.6
   D-Glucosamine 6-phosphate + H2O → D-Fructose 6-phosphate + Ammonium  (cytosol)
   Genes: WP_009888769.1 or QAC_RS0204885
   Rhea 12175; KEGG R00765; MetaNetX MNXR99905

13. Glutamine-Fructose-6-Phosphate Transaminase, EC 2.6.1.16
   D-Fructose 6-phosphate + L-glutamine → D-Glucosamine 6-phosphate + L-glutamate  (cytosol)
   Genes: 455631.3.1404.peg or 455631.3.1989.peg
   MetaNetX MNXR100107

14. UDPglucosamine 4-epimerase
   UDP-glucosamine ⇌ UDP-galactosamine  (cytosol)
   Genes: QAC_RS0213700 or galE